Organism: Saccharomyces cerevisiae
Category: Metabolite Pathway / Metabolic

## Reactions
1. Hydrogen Ion + Glycerone phosphate + NADPH => NADP + Glycerol 3-phosphate
2. (2E)-Hexadecenoyl-CoA + Glycerol 3-phosphate => Coenzyme A + 1-palmitoylglycerol 3-phosphate; catalyst: Glycerol-3-phosphate O-acyltransferase (GPT2, SCT1)
3. Palmityl-CoA + 1-palmitoylglycerol 3-phosphate => Coenzyme A + PA(15:0/15:1(9Z)); catalyst: oleoyl-CoA: lysophosphatidate acyltransferase (LOA1, ALE1, TGL4, SLC1, TGL5)
4. Transport: PA(15:0/15:1(9Z)) [Mitochondrial Outer Membrane] => PA(15:0/15:1(9Z)) [Inner Membrane]; transporter: Ups1/Mdm35p heterodimer (UPS1, MDM35)
5. Transport: PA(15:0/15:1(9Z)) [Endoplasmic Reticulum] => PA(15:0/15:1(9Z)) [Mitochondrial Outer Membrane]; transporter: ERMES COMPLEX (MMM1, MDM12, MDM10, MDM34)
6. PA(15:0/15:1(9Z)) + Cytidine triphosphate + Hydrogen Ion => CDP-DG(15:0/15:1(9Z)) + Pyrophosphate; catalyst: Phosphatidate cytidylyltransferase (CDS1, TAM41); EC 2.7.7.41
7. CDP-DG(15:0/15:1(9Z)) + Glycerol 3-phosphate => PGP(15:0/15:1(9Z)) + Cytidine monophosphate + Hydrogen Ion; catalyst: CDP-diacylglycerol--glycerol-3-phosphate 3-phosphatidyltransferase (PGS1); EC 2.7.8.5
8. PGP(15:0/15:1(9Z)) + Water => PG(15:0/15:1(9Z)) + Phosphate; catalyst: Phosphatidylglycerophosphatase GEP4, mitochondrial (GEP4); EC 3.1.3.27
9. PG(15:0/15:1(9Z)) + CDP-DG(18:0/18:1(11Z)) => Cytidine monophosphate + CL(15:0/15:1(9Z)/18:0/18:1(11Z)) + Hydrogen Ion; catalyst: Cardiolipin synthase (CMP-forming) (CRD1); EC 2.7.8.41
10. CL(15:0/15:1(9Z)/18:0/18:1(11Z)) => CL(15:0/15:1(9Z)/18:0/18:1(11Z)) (the change is not specified)
11. CL(15:0/15:1(9Z)/18:0/18:1(11Z)) => 1-MLCL(0:0/16:0/16:0/16:0); catalyst: lipase Cldp1 (CENPK1137D_3078)
12. 1-MLCL(0:0/16:0/16:0/16:0) => 2-MLCL(16:0/16:0/16:0/0:0)
13. 2-MLCL(16:0/16:0/16:0/0:0) => 2-MLCL(16:0/16:0/16:0/0:0) (the change is not specified)
14. 2-MLCL(16:0/16:0/16:0/0:0) => CL(15:0/15:1(9Z)/18:0/18:1(11Z)); catalyst: transacylase Taz1p (CENPK1137D_1833)

## Proteins
Glycerol-3-phosphate O-acyltransferase 2 (GPT2, P36148); Glycerol-3-phosphate O-acyltransferase 1 (SCT1, P32784); acyl-CoA:lyso-phospholipid acyltransferase (ALE1, Q08548); Probable 1-acyl-sn-glycerol-3-phosphate acyltransferase (SLC1, P33333); Lipase 4 (TGL4, P36165); Lysophosphatidic acid:oleoyl-CoA acyltransferase 1 (LOA1, Q06508); Lipase 5 (TGL5, Q12043); CDP-diacylglycerol--glycerol-3-phosphate 3-phosphatidyltransferase (PGS1, P25578); Phosphatidate cytidylyltransferase, mitochondrial (TAM41, P53230); Phosphatidylglycerophosphatase GEP4, mitochondrial (GEP4, P38812); Protein UPS1, mitochondrial (UPS1, Q05776); Mitochondrial distribution and morphology protein 34 (MDM34, P53083); Phosphatidate cytidylyltransferase (CDS1, P38221); Mitochondrial distribution and morphology protein 35 (MDM35, O60200); Maintenance of mitochondrial morphology protein 1 (MMM1, P41800); Mitochondrial distribution and morphology protein 10 (MDM10, P18409); Mitochondrial distribution and morphology protein 12 (MDM12, Q92328); Cardiolipin synthase (CMP-forming) (CRD1, Q07560); lipase Cldp1 (CENPK1137D_3078, N1P9W4); transacylase Taz1p (CENPK1137D_1833, N1NWI7)

## Metabolites
(2E)-Hexadecenoyl-CoA; 1-MLCL(0:0/16:0/16:0/16:0); 1-palmitoylglycerol 3-phosphate; 2-MLCL(16:0/16:0/16:0/0:0); CDP-DG(15:0/15:1(9Z)); CDP-DG(18:0/18:1(11Z)); CL(15:0/15:1(9Z)/18:0/18:1(11Z)); Coenzyme A; Cytidine monophosphate; Cytidine triphosphate; Glycerol 3-phosphate; Glycerone phosphate; Hydrogen Ion; NADP; NADPH; PA(15:0/15:1(9Z)); PG(15:0/15:1(9Z)); PGP(15:0/15:1(9Z)); Palmityl-CoA; Phosphate; Pyrophosphate; Water

## Description
The biosynthesis of cardiolipin (CL) begins in the endoplasmic reticulum. Glycerone phosphate interacts with an NADPH resulting in the release of NADP and glycerol 3-phosphate. Glycerol 3-phosphate reacts with glycerol-3-phosphate O-acyltransferase resulting in the release of 1-acyl-sn-glycerol 3-phosphate (lysophosphatidic acid or LysoPA). The resulting compound reacts with an acyl-CoA via lysophosphatidate acyltransferase, resulting in the release of a phosphatidic acid (PA or 1,2-diacyl-sn-glycerol 3-phosphate). Phosphatidic acid is transported to the mitochondrial outer membrane. Once in, it gets transported into the mitochondrial inner membrane. The phosphatidic acid reacts with cytidine triphosphate through a phosphatidate cytidyltransferase resulting in the release of a CDP-diacylglycerol (CDP-DG). The resulting compound reacts with a glycerol 3-phosphate through a CDP-diacylglycerol-glycerol-3-phosphate 3-phosphatidyltransferase resulting in the release of cytidine monophosphate and phosphatidylglycerophosphate (PGP). PGP reacts with phosphatidylglycerophosphatase GEP4 resulting in the release of phosphatidylglycerol (PG). PG reacts with a CDP-DG through a cardiolipin synthase resulting in the release of CL and cytidine monophosphate. Cardiolipin remodelling begins with the removal of an acyl chain to form 1-monolysocardiolipin (1-MLCL) via the lipase Cld1p. This is followed by the enzyme Taz1p transferring an acyl chain from a phospholipid (e.g. phosphatidylcholine) to reform cardiolipin.

## References
PMID 8196651, PMID 7961476, PMID 15210723, PMID 7476212, PMID 8789261, PMID 9169874, PMID 11544256, PMID 8196765, PMID 24374639, PMID 7608137, PMID 1332308, PMID 8972579, PMID 8203164

Pathway: Cardiolipin Biosynthesis CL(15:0/15:1(9Z)/18:0/18:1(11Z)) (SMP0010830, PW011688)